Pyrimidine metabolism in Janibacter terrae
Subsystem of 103817.8 (emmamglass/ProbioticsAndWomensHealth), a genome-scale metabolic model of Janibacter terrae. It holds 70 reactions and 56 genes.
The model file names no subsystems; reactions are grouped by the subsystem or pathway that their identifiers have in BiGG, VMH, KEGG or MetaCyc, so a group may be only a fragment of its pathway.
Gene identifiers with a prefix, such as jte:ASJ30_08710, appear to be sequence matches in KEGG and can belong to other species.

1. CARBPSYN-RXN (rxn38060_c), EC 6.3.5.5
   H2O + 2 ATP + L-Glutamine + H2CO3 -> Carbamoylphosphate + 2 ADP + Phosphate + L-Glutamate + 2 H+  (cytosol)
   Genes: jte:ASJ30_08710 or haxi:HAALTHF_04080n or jte:ASJ30_08705

2. ASPCARBTRANS-RXN (rxn35448_c), EC 2.1.3.2
   L-Aspartate + Carbamoylphosphate -> Phosphate + H+ + N-Carbamoyl-L-aspartate  (cytosol)
   Genes: jte:ASJ30_08720

3. Dihydroorotase (rxn35449_c), EC 3.5.2.3
   N-Carbamoyl-L-aspartate + H+ <-> H2O + S-Dihydroorotate  (cytosol)
   Genes: mhos:CXR34_10920 or jte:ASJ30_08715

4. (S)-Dihydroorotate:Nad+ Oxidoreductase (rxn01361_c), EC 1.3.1.14, 1.3.3.2
   S-Dihydroorotate + NAD <-> Orotate + NADH + H+  (cytosol)
   Genes: jte:ASJ30_08695

5. OPRT (rxn38243_c), EC 2.4.2.10
   PPi + H+ + Orotidylic acid <-> PRPP + Orotate  (cytosol)
   Genes: jte:ASJ30_01700 or jte:ASJ30_14335

6. UMP diphosphorylase (rxn29942_c), EC 2.4.2.9
   Uracil + PRPP -> PPi + H+ + UMP  (cytosol)
   Genes: jte:ASJ30_13360 or jte:ASJ30_08725

7. Rxnqt-4150 (rxn31059_c), EC 3.1.3.5
   H2O + UMP -> Uridine + Phosphate  (cytosol)
   Genes: pri:PRIO_0585 or bthv:CQJ30_17140 or salc:C2138_11790 or bana:BARAN1_0251 or aja:AJAP_41355 or glp:Glo7428_3943 or jte:ASJ30_01120

8. Cytidine Deaminase (rxn33463_c), EC 3.5.4.5
   H2O + H+ + Cytidine <-> NH3 + Uridine  (cytosol)
   Genes: jte:ASJ30_11525

9. ITP:uridine 5'-phosphotransferase (rxn00715_c), EC 2.7.1.48
   ITP + Uridine <-> H+ + IDP + UMP  (cytosol)
   Genes: dva:DAD186_15460 or jte:ASJ30_11490

10. ITP:cytidine 5'-phosphotransferase (rxn00707_c), EC 2.7.1.48
   ITP + Cytidine <-> CMP + H+ + IDP  (cytosol)
   Genes: dva:DAD186_15460 or jte:ASJ30_11490

11. Ump Kinase (rxn32095_c), EC 2.7.4.14, 2.7.4.22, 2.7.4.4
   ATP + H+ + UMP <-> ADP + UDP  (cytosol)
   Genes: jte:ASJ30_05080 or jte:ASJ30_07370

12. dUTP:uridine 5'-phosphotransferase (rxn01679_c), EC 2.7.1.48
   Uridine + dUTP <-> H+ + UMP + dUDP  (cytosol)
   Genes: dva:DAD186_15460 or jte:ASJ30_11490

13. dGTP:uridine 5'-phosphotransferase (rxn01370_c), EC 2.7.1.48
   dGTP + Uridine <-> H+ + UMP + dGDP  (cytosol)
   Genes: dva:DAD186_15460 or jte:ASJ30_11490

14. GTP:uridine 5'-phosphotransferase (rxn38833_c), EC 2.7.1.48
   GTP + Uridine <-> GDP + H+ + UMP  (cytosol)
   Genes: dva:DAD186_15460 or jte:ASJ30_11490

15. UTP:uridine 5'-phosphotransferase (rxn00712_c), EC 2.7.1.48
   UTP + Uridine <-> UDP + H+ + UMP  (cytosol)
   Genes: dva:DAD186_15460 or jte:ASJ30_11490

16. dCTP:uridine 5'-phosphotransferase (rxn01674_c), EC 2.7.1.48
   Uridine + dCTP <-> H+ + UMP + dCDP  (cytosol)
   Genes: dva:DAD186_15460 or jte:ASJ30_11490

17. dTTP:uridine 5'-phosphotransferase (rxn01516_c), EC 2.7.1.48
   Uridine + TTP <-> H+ + UMP + dTDP  (cytosol)
   Genes: dva:DAD186_15460 or jte:ASJ30_11490

18. ATP:uridine 5'-phosphotransferase (rxn38831_c), EC 2.7.1.48
   ATP + Uridine <-> ADP + H+ + UMP  (cytosol)
   Genes: dva:DAD186_15460 or jte:ASJ30_11490

19. dATP:uridine 5'-phosphotransferase (rxn01129_c), EC 2.7.1.48
   dATP + Uridine <-> H+ + UMP + dADP  (cytosol)
   Genes: dva:DAD186_15460 or jte:ASJ30_11490

20. dATP:cytidine 5'-phosphotransferase (rxn01128_c), EC 2.7.1.48
   dATP + Cytidine <-> CMP + H+ + dADP  (cytosol)
   Genes: dva:DAD186_15460 or jte:ASJ30_11490

21. Thymidylate Kinase (rxn33672_c), EC 2.7.4.12, 2.7.4.13, 2.7.4.9
   ATP + H+ + dTMP <-> dTDP + ADP  (cytosol)
   Genes: fal:FRAAL6580 or jte:ASJ30_12910 or now:GBF35_50540 or kra:Krad_0489

22. Dtdp Phosphotransferase (rxn32898_c), EC 2.7.4.6
   ATP + dTDP <-> TTP + ADP  (cytosol)
   Genes: jte:ASJ30_10245

23. dTTP:cytidine 5'-phosphotransferase (rxn01515_c), EC 2.7.1.48
   TTP + Cytidine <-> CMP + H+ + dTDP  (cytosol)
   Genes: dva:DAD186_15460 or jte:ASJ30_11490

24. 2'-Deoxycytidine diphosphate:oxidized-thioredoxin 2'-oxidoreductase (rxn30430_c), EC 1.17.4.1
   CDP + trdrd <-> dCDP + H2O + trdox  (cytosol)
   Genes: jte:ASJ30_05635

25. Dcdp Phosphotransferase (rxn32308_c), EC 2.7.4.6
   ATP + dCDP <-> dCTP + ADP  (cytosol)
   Genes: jte:ASJ30_10245

26. Dctp Deaminase (rxn32567_c), EC 3.5.4.13
   H2O + H+ + dCTP <-> NH3 + dUTP  (cytosol)
   Genes: jte:ASJ30_13940

27. Dutp Pyrophosphatase (rxn32257_c), EC 3.6.1.19, 3.6.1.23
   dUTP + H2O -> dUMP + PPi + 2 H+  (cytosol)
   Genes: cst:CLOST_0588 or jte:ASJ30_12235 or euz:DVS28_a2095 or jte:ASJ30_06830 or jte:ASJ30_10690

28. 5'-Nucleotidase (Dump) (rxn29956_c), EC 3.1.3.5
   H2O + dUMP -> Deoxyuridine + Phosphate  (cytosol)
   Genes: pri:PRIO_0585 or bthv:CQJ30_17140 or salc:C2138_11790 or bana:BARAN1_0251 or aja:AJAP_41355 or glp:Glo7428_3943 or jte:ASJ30_01120

29. deoxyuridine:orthophosphate 2-deoxy-D-ribosyltransferase (rxn01799_c), EC 2.4.2.1, 2.4.2.23, 2.4.2.3
   Phosphate + Deoxyuridine <-> Uracil + deoxyribose-1-phosphate  (cytosol)
   Genes: jte:ASJ30_11480 or jte:ASJ30_11520

30. Uracil,Fmnh2:Oxygen Oxidoreductase (Uracil Hydroxylating, Ring-Opening) (rxn16776_c), EC 1.14.99.46
   O2 + Uracil + FMNH2 -> (2Z)-3-(carbamoylamino)prop-2-eneperoxoic acid + FMN  (cytosol)
   Genes: pbk:Back11_38080

31. (Z)-3-ureidoacrylate-peracid amidohydrolase (rxn16794_c), EC 3.5.1.-, 3.5.1.110
   (2Z)-3-(carbamoylamino)prop-2-eneperoxoic acid + H2O <-> (2Z)-3-aminoprop-2-eneperoxoic acid + H+ + Carbamate  (cytosol)
   Genes: mhas:MHAS_03078

32. Thymidine:Phosphate Deoxy-Alpha-D-Ribosyltransferase (rxn01146_c), EC 2.4.2.2, 2.4.2.4
   Phosphate + Thymidine <-> deoxyribose-1-phosphate + Thymine  (cytosol)
   Genes: jte:ASJ30_11520

33. 5-Methylcytosine aminohydrolase (rxn01025_c), EC 3.5.4.1
   5-Methylcytosine + H2O + H+ <-> Thymine + NH3  (cytosol)
   Genes: sfa:Sfla_2548

34. ATP:deoxyuridine 5'-phosphotransferase (rxn01518_c), EC 2.7.1.21
   ATP + Deoxyuridine <-> ADP + H+ + dUMP  (cytosol)
   Genes: jte:ASJ30_06805

35. ATP:dUMP phosphotransferase (rxn30447_c), EC 2.7.4.4, 2.7.4.9
   ATP + H+ + dUMP <-> ADP + dUDP  (cytosol)
   Genes: fal:FRAAL6580 or jte:ASJ30_12910 or now:GBF35_50540 or kra:Krad_0489

36. 2'-Deoxyuridine 5'-diphosphate:oxidized-thioredoxin (rxn30431_c), EC 1.17.4.1
   UDP + trdrd <-> dUDP + H2O + trdox  (cytosol)
   Genes: jte:ASJ30_05635

37. Dudp Phosphotransferase (rxn33340_c), EC 2.7.4.6
   ATP + dUDP <-> ADP + dUTP  (cytosol)
   Genes: jte:ASJ30_10245

38. dUTP:cytidine 5'-phosphotransferase (rxn01706_c), EC 2.7.1.48
   dUTP + Cytidine <-> CMP + H+ + dUDP  (cytosol)
   Genes: dva:DAD186_15460 or jte:ASJ30_11490

39. Thioredoxin Reductase (Nadph) (rxn32758_c), EC 1.6.4.5, 1.8.1.9
   trdox + NADPH + H+ <-> trdrd + NADP  (cytosol)
   Genes: kfv:AS188_07430 or als:DJ013_09875 or psim:KR76_26690 or jte:ASJ30_16315 or mjl:Mjls_5689 or dov:DSCO28_35920

40. Dcmp Aminohydrolase (rxn31917_c), EC 3.5.4.12
   H2O + H+ + dCMP <-> NH3 + dUMP  (cytosol)
   Genes: jte:ASJ30_03285

41. 5,10-Methylenetetrahydrofolate:dUMP C-methyltransferase (rxn32556_c), EC 2.1.1.45
   5-10-Methylenetetrahydrofolate + dUMP -> dTMP + Dihydrofolate  (cytosol)
   Genes: jte:ASJ30_10145

42. 5'-nucleotidase (dTMP) (rxn29955_c), EC 3.1.3.35, 3.1.3.5
   dTMP + H2O -> Thymidine + Phosphate  (cytosol)
   Genes: pri:PRIO_0585 or bthv:CQJ30_17140 or salc:C2138_11790 or bana:BARAN1_0251 or aja:AJAP_41355 or glp:Glo7428_3943 or jte:ASJ30_01120

43. ATP:thymidine 5'-phosphotransferase (rxn01143_c), EC 2.7.1.21
   Thymidine + ATP <-> dTMP + ADP + H+  (cytosol)
   Genes: jte:ASJ30_06805

44. Deoxycytidine aminohydrolase (rxn01800_c), EC 3.5.4.14, 3.5.4.5
   H2O + H+ + Deoxycytidine <-> NH3 + Deoxyuridine  (cytosol)
   Genes: jte:ASJ30_11525

45. dCTP:cytidine 5'-phosphotransferase (rxn01705_c), EC 2.7.1.48
   dCTP + Cytidine <-> CMP + H+ + dCDP  (cytosol)
   Genes: dva:DAD186_15460 or jte:ASJ30_11490

46. Cytidylate Kinase (rxn28376_c), EC 2.7.4.14, 2.7.4.25
   ATP + H+ + dCMP <-> ADP + dCDP  (cytosol)
   Genes: jte:ASJ30_07370

47. dGTP:cytidine 5'-phosphotransferase (rxn01510_c), EC 2.7.1.48
   dGTP + Cytidine <-> CMP + H+ + dGDP  (cytosol)
   Genes: dva:DAD186_15460 or jte:ASJ30_11490

48. 3-Hydroxypropionate:Nadp+ Oxidoreductase (rxn16149_c), EC 1.1.1.-, 1.1.1.298
   Hydracrylic acid + NADP <-> 3-Oxopropanoate + NADPH + H+  (cytosol)
   Genes: hmar:HVMH_1720 or har:HEAR2402 or ruf:TH63_12570

49. 5'-Nucleotidase (Dcmp) (rxn29952_c), EC 3.1.3.-, 3.1.3.5
   dCMP + H2O -> Deoxycytidine + Phosphate  (cytosol)
   Genes: pri:PRIO_0585 or bthv:CQJ30_17140 or salc:C2138_11790 or bana:BARAN1_0251 or aja:AJAP_41355 or glp:Glo7428_3943 or jte:ASJ30_01120

50. 2',3'-Cyclic UMP 3'-nucleotidohydrolase (rxn19341_c), EC 3.1.4.16
   2',3'-Cyclic UMP + H2O <-> 3'-UMP + H+  (cytosol)
   Genes: pri:PRIO_0585 or bthv:CQJ30_17140 or glp:Glo7428_3943

51. 3'-nucleotidase (3'-UMP) (rxn17767_c), EC 3.1.3.6
   H2O + 3'-UMP -> Phosphate + Uridine  (cytosol)
   Genes: pri:PRIO_0585 or bthv:CQJ30_17140 or glp:Glo7428_3943

52. Cytidine-5'-Monophosphate Phosphohydrolase (rxn32982_c), EC 3.1.3.5, 3.1.3.91
   H2O + CMP -> Cytidine + Phosphate  (cytosol)
   Genes: pri:PRIO_0585 or bthv:CQJ30_17140 or salc:C2138_11790 or bana:BARAN1_0251 or aja:AJAP_41355 or glp:Glo7428_3943 or jte:ASJ30_01120

53. UTP:cytidine 5'-phosphotransferase (rxn00368_c), EC 2.7.1.48
   UTP + Cytidine <-> UDP + CMP + H+  (cytosol)
   Genes: dva:DAD186_15460 or jte:ASJ30_11490

54. ATP:cytidine 5'-phosphotransferase (rxn00365_c), EC 2.7.1.-, 2.7.1.213, 2.7.1.48
   ATP + Cytidine <-> ADP + CMP + H+  (cytosol)
   Genes: dva:DAD186_15460 or jte:ASJ30_11490

55. GTP:cytidine 5'-phosphotransferase (rxn00369_c), EC 2.7.1.-, 2.7.1.48
   GTP + Cytidine <-> GDP + CMP + H+  (cytosol)
   Genes: dva:DAD186_15460 or jte:ASJ30_11490

56. 2',3'-Cyclic CMP 3'-nucleotidohydrolase (rxn19340_c), EC 3.1.4.16
   2',3'-Cyclic CMP + H2O <-> 3'-CMP + H+  (cytosol)
   Genes: pri:PRIO_0585 or bthv:CQJ30_17140 or glp:Glo7428_3943

57. 3'-nucleotidase (3'-cMP) (rxn17766_c), EC 3.1.3.6
   H2O + 3'-CMP -> Phosphate + Cytidine  (cytosol)
   Genes: pri:PRIO_0585 or bthv:CQJ30_17140 or glp:Glo7428_3943

58. Ureidoacrylate Amidohydrolase (rxn16826_c), EC 3.5.1.110
   (2Z)-3-(carbamoylamino)prop-2-enoate + H2O -> (2Z)-3-aminoprop-2-enoate + H+ + Carbamate  (cytosol)
   Genes: mhas:MHAS_03078

59. P1,P4-Bis(5'-Uridyl)-Tetraphosphate Uridylohydrolase (rxn00714_c), EC 3.6.1.17
   UppppU + H2O -> UTP + H+ + UMP  (cytosol)
   Genes: tth:TT_C1859

60. ATP:UDP phosphotransferase (rxn33550_c), EC 2.7.4.6
   ATP + UDP <-> ADP + UTP  (cytosol)
   Genes: jte:ASJ30_10245

61. CTP aminohydrolase (rxn00407_c), EC 3.5.4.13
   H2O + CTP + H+ <-> NH3 + UTP  (cytosol)
   Genes: jte:ASJ30_13940

62. CTP synthase (rxn33242_c), EC 6.3.4.2
   H2O + ATP + L-Glutamine + UTP -> ADP + Phosphate + L-Glutamate + CTP + 2 H+  (cytosol)
   Genes: jte:ASJ30_08880

63. ATP:CDP phosphotransferase (rxn32981_c), EC 2.7.4.6
   ATP + CDP <-> ADP + CTP  (cytosol)
   Genes: jte:ASJ30_10245

64. Utp:Ammonia Ligase (Adp-Forming) (rxn32058_c), EC 6.3.4.2
   ATP + NH3 + UTP -> ADP + Phosphate + CTP + 2 H+  (cytosol)
   Genes: jte:ASJ30_08880

65. Atp:2'-Deoxy-5-Hydroxymethylcytidine-5'-Diphosphate Phosphotransferase (rxn00107_c), EC 2.7.4.6
   2'-Deoxy-5-hydroxymethylcytidine-5'-diphosphate + ATP <-> 2'-Deoxy-5-hydroxymethylcytidine-5'-triphosphate + ADP  (cytosol)
   Genes: jte:ASJ30_10245

66. Beta-ureidopropionase (rxn33392_c), EC 3.5.1.6
   3-Ureidopropanoate + H2O + 2 H+ -> beta-Alanine + CO2 + NH3  (cytosol)
   Genes: gpo:GPOL_c46800

67. 3-Ureidoisobutyrate amidohydrolase (rxn15490_c), EC 3.5.1.6
   3-Ureidoisobutyrate + H2O + 2 H+ -> L-3-Amino-isobutyrate + CO2 + NH3  (cytosol)
   Genes: gpo:GPOL_c46800

68. Cytosine aminohydrolase (rxn00717_c), EC 3.5.4.1
   Cytosine + H2O + H+ -> NH3 + Uracil  (cytosol)
   Genes: sfa:Sfla_2548

69. ODCase (rxn38244_c), EC 4.1.1.23
   Orotidylic acid + H+ -> CO2 + UMP  (cytosol)
   Genes: jte:ASJ30_08690

70. Cytidylate Kinase (rxn27766_c), EC 2.7.4.14, 2.7.4.25
   ATP + CMP + H+ <-> ADP + CDP  (cytosol)
   Genes: jte:ASJ30_07370

Genes: kfv:AS188_07430, als:DJ013_09875, psim:KR76_26690, jte:ASJ30_16315, mjl:Mjls_5689, dov:DSCO28_35920, jte:ASJ30_08710, haxi:HAALTHF_04080n, jte:ASJ30_08705, cst:CLOST_0588, jte:ASJ30_12235, euz:DVS28_a2095, jte:ASJ30_06830, jte:ASJ30_10690, jte:ASJ30_08695, jte:ASJ30_05635, hmar:HVMH_1720, har:HEAR2402, ruf:TH63_12570, pri:PRIO_0585, bthv:CQJ30_17140, salc:C2138_11790, bana:BARAN1_0251, aja:AJAP_41355, glp:Glo7428_3943, jte:ASJ30_01120, fal:FRAAL6580, jte:ASJ30_12910, now:GBF35_50540, kra:Krad_0489, jte:ASJ30_11480, jte:ASJ30_11520, mhos:CXR34_10920, jte:ASJ30_08715, jte:ASJ30_13360, jte:ASJ30_08725, mhas:MHAS_03078, pbk:Back11_38080, jte:ASJ30_06805, tth:TT_C1859, jte:ASJ30_10245, gpo:GPOL_c46800, jte:ASJ30_11525, sfa:Sfla_2548, jte:ASJ30_08690, jte:ASJ30_03285, jte:ASJ30_13940, jte:ASJ30_10145, jte:ASJ30_05080, jte:ASJ30_07370, dva:DAD186_15460, jte:ASJ30_11490, jte:ASJ30_01700, jte:ASJ30_14335, jte:ASJ30_08720, jte:ASJ30_08880